Phosphatidylcholine Biosynthesis PC(18:3(6Z,9Z,12Z)/15:0) (SMP0014478, PW015349)

Organism: Homo sapiens
Category: Metabolite Pathway / Metabolic

Reactions
1. Ethanolamine + Adenosine triphosphate => Adenosine diphosphate + Hydrogen Ion + O-Phosphoethanolamine; catalysed by Choline kinase alpha (CHKA); EC 2.7.1.82
2. Cytidine triphosphate + O-Phosphoethanolamine => CDP-Ethanolamine + Pyrophosphate; catalysed by Ethanolamine-phosphate cytidylyltransferase (PCYT2); EC 2.7.7.14
3. DG(18:3(6Z,9Z,12Z)/15:0/0:0) + CDP-Ethanolamine => Cytidine monophosphate + PE(18:3(6Z,9Z,12Z)/15:0); catalysed by Choline/ethanolaminephosphotransferase 1 (CEPT1)
4. PE(18:3(6Z,9Z,12Z)/15:0) + S-Adenosylmethionine => S-Adenosylhomocysteine + PE-NMe(18:3(6Z,9Z,12Z)/15:0); catalysed by Phosphatidylethanolamine N-methyltransferase (PEMT)
5. PE-NMe(18:3(6Z,9Z,12Z)/15:0) + S-Adenosylmethionine => S-Adenosylhomocysteine + PE-NMe2(18:3(6Z,9Z,12Z)/15:0); catalysed by Phosphatidylethanolamine N-methyltransferase (PEMT); EC 2.1.1.71
6. PE-NMe2(18:3(6Z,9Z,12Z)/15:0) + S-Adenosylmethionine => PC(18:3(6Z,9Z,12Z)/15:0) + S-Adenosylhomocysteine; catalysed by Phosphatidylethanolamine N-methyltransferase (PEMT); EC 2.1.1.71
7. Choline + Adenosine triphosphate => Adenosine diphosphate + Phosphorylcholine; catalysed by Choline kinase alpha (CHKA)
8. Cytidine triphosphate + Phosphorylcholine => CDP-Choline + Pyrophosphate; catalysed by Choline-phosphate cytidylyltransferase A (PCYT1A); EC 2.7.7.15
9. DG(18:3(6Z,9Z,12Z)/15:0/0:0) + CDP-Choline => Cytidine monophosphate + PC(18:3(6Z,9Z,12Z)/15:0) + Hydrogen Ion; catalysed by Choline/ethanolaminephosphotransferase 1 (CEPT1)
10. PS(18:3(6Z,9Z,12Z)/15:0) => PE(18:3(6Z,9Z,12Z)/15:0) + Carbon dioxide; catalysed by Phosphatidylserine decarboxylase proenzyme (PISD)

Proteins
Phosphatidylethanolamine N-methyltransferase (PEMT, Q9UBM1); Phosphatidylserine decarboxylase proenzyme (PISD, Q9UG56); Ethanolamine-phosphate cytidylyltransferase (PCYT2, Q99447); Choline/ethanolaminephosphotransferase 1 (CEPT1, Q9Y6K0); Choline kinase alpha (CHKA, P35790); Choline-phosphate cytidylyltransferase A (PCYT1A, P49585)

Metabolites
Adenosine diphosphate; Adenosine triphosphate; CDP-Choline; CDP-Ethanolamine; Carbon dioxide; Choline; Cytidine monophosphate; Cytidine triphosphate; DG(18:3(6Z,9Z,12Z)/15:0/0:0); Ethanolamine; Hydrogen Ion; O-Phosphoethanolamine; PC(18:3(6Z,9Z,12Z)/15:0); PE(18:3(6Z,9Z,12Z)/15:0); PE-NMe(18:3(6Z,9Z,12Z)/15:0); PE-NMe2(18:3(6Z,9Z,12Z)/15:0); PS(18:3(6Z,9Z,12Z)/15:0); Phosphorylcholine; Pyrophosphate; S-Adenosylhomocysteine; S-Adenosylmethionine

Summary
Phosphatidylcholines (PC) are a class of phospholipids that incorporate a phosphocholine headgroup into a diacylglycerol backbone. They are the most abundant phospholipid in eukaryotic cell membranes and has both structural and signalling roles. In eukaryotes, there exist two phosphatidylcholine biosynthesis pathways: the Kennedy pathway and the methylation pathway. The Kennedy pathway begins with the direct phosphorylation of free choline into phosphocholine followed by conversion into CDP-choline and subsequently phosphatidylcholine. It is the major synthesis route in animals. The methylation pathway involves the 3 successive methylations of phosphatidylethanolamine to form phosphatidylcholine. The first reaction of the Kennedy pathway involves the cytosol-localized enzyme choline/ethanolamine kinase catalyzing the conversion of choline into phosphocholine. Second, choline-phosphate cytidylyltransferase, localized to the endoplasmic reticulum membrane, catalyzes the conversion of phosphocholine to CDP-choline. Last, choline/ethanolaminephosphotransferase catalyzes phosphatidylcholine biosynthesis from CDP-choline. It requires either magnesium or manganese ions as cofactors. A parallel Kennedy pathway forms phosphatidylethanolamine from ethanolamine - the only difference being a different enzyme, ethanolamine-phosphate cytidylyltransferase, catalyzing the second step. Phosphatidylethanolamine is also synthesized from phosphatidylserine in the mitochondrial membrane by phosphatidylserine decarboxylase. Phosphatidylethanolamine funnels into the methylation pathway in which phosphatidylethanolamine N-methyltransferase (PEMT) then catalyzes three sequential N-methylation steps to convert phosphatidylethanolamine to phosphatidylcholine. PEMT uses S-adenosyl-L-methionine as a methyl donor.

References
PMID 19915674, PMID 22791820, PMID 10893425, PMID 24387990, PMID 24387991, PMID 7918629, PMID 9083101, PMID 14702039